Purine synthesis in Streptococcus pneumoniae 2080913
Subsystem of AGORA2 Streptococcus pneumoniae 2080913, a genome-scale metabolic model of Streptococcus pneumoniae 2080913, version 2.01. It holds 11 reactions and 9 genes.

- N6-(1,2-Dicarboxyethyl)-AMP <-> AMP + Fumarate in the cytosol. adenylsuccinate lyase (EC 4.3.2.2), encoded by AMCSP17_RS03510. Rhea 16856; KEGG R01083; MetaNetX MNXR95493.
- (S)-2-[5-Amino-1-(5-phospho-D-ribosyl)imidazole-4-carboxamido]succinate <-> 5-Amino-1-(5-Phospho-D-ribosyl)imidazole-4-carboxamide + Fumarate in the cytosol. adenylosuccinate lyase (EC 4.3.2.2), encoded by AMCSP17_RS03510. MetaNetX MNXR95494.
- 10-Formyltetrahydrofolate + 5-Amino-1-(5-Phospho-D-ribosyl)imidazole-4-carboxamide <-> 5-Formamido-1-(5-phospho-D-ribosyl)imidazole-4-carboxamide + 5,6,7,8-Tetrahydrofolate in the cytosol. Phosphoribosylaminoimidazolecarboxamide Formyltransferase (EC 2.1.2.3), encoded by 914145.3.40_12.peg. Rhea 22195; KEGG R04560; MetaNetX MNXR95639.
- H2O + IMP <-> 5-Formamido-1-(5-phospho-D-ribosyl)imidazole-4-carboxamide in the cytosol. IMP Cyclohydrolase (EC 2.1.2.3, 3.5.4.10), encoded by 914145.3.40_12.peg. Rhea 18448; KEGG R01127; MetaNetX MNXR100783.
- L-glutamine + H2O + 5-Phospho-alpha-D-ribose 1-diphosphate -> L-glutamate + Diphosphate + 5-Phospho-beta-D-ribosylamine in the cytosol. Glutamine Phosphoribosyldiphosphate Amidotransferase (EC 2.4.2.14), encoded by 914145.3.36.peg. Rhea 14908; KEGG R01072; MetaNetX MNXR100287.
- ATP + Glycine + 5-Phospho-beta-D-ribosylamine -> ADP + N1-(5-Phospho-D-ribosyl)glycinamide + H+ + phosphate in the cytosol. phosphoribosylglycinamide synthetase (EC 6.3.4.13), encoded by 914145.3.41.peg. MetaNetX MNXR69784.
- 10-Formyltetrahydrofolate + N1-(5-Phospho-D-ribosyl)glycinamide -> N2-Formyl-N1-(5-phospho-D-ribosyl)glycinamide + H+ + 5,6,7,8-Tetrahydrofolate in the cytosol. phosphoribosylglycinamide formyltransferase, irreversible (EC 2.1.2.2), encoded by 914145.3.38_3.peg. MetaNetX MNXR2551.
- ATP + N2-Formyl-N1-(5-phospho-D-ribosyl)glycinamide + L-glutamine + H2O -> ADP + 2-(Formamido)-N1-(5-phospho-D-ribosyl)acetamidine + L-glutamate + H+ + phosphate in the cytosol. Phosphoribosylformylglycinamidine Synthase (EC 6.3.5.3), encoded by 914145.3.35_5_6.peg or 914145.3.35_5_6.peg. MetaNetX MNXR103165.
- ATP + 2-(Formamido)-N1-(5-phospho-D-ribosyl)acetamidine -> ADP + 5-amino-1-(5-phospho-D-ribosyl)imidazole + 2 H+ + phosphate in the cytosol. phosphoribosylaminoimidazole synthase (EC 6.3.3.1), encoded by 914145.3.37_8.peg. MetaNetX MNXR103157.
- 5-amino-1-(5-phospho-D-ribosyl)imidazole + ATP + Bicarbonate -> 5-amino-1-(5-phospho-D-ribosyl)imidazole-4-carboxylate + ADP + H+ + phosphate in the cytosol. Phosphoribosylaminoimidazole carboxylase (EC 4.1.1.21), encoded by 914145.3.44_9.peg. MetaNetX MNXR79878.
- 5-amino-1-(5-phospho-D-ribosyl)imidazole-4-carboxylate + L-aspartate + ATP -> (S)-2-[5-Amino-1-(5-phospho-D-ribosyl)imidazole-4-carboxamido]succinate + ADP + H+ + phosphate in the cytosol. phosphoribosylaminoimidazolesuccinocarboxamide synthase (EC 6.3.2.6), encoded by 914145.3.34_10.peg. MetaNetX MNXR103158.

Genes: AMCSP17_RS03510, 914145.3.40_12.peg, 914145.3.44_9.peg, 914145.3.38_3.peg, 914145.3.36.peg, 914145.3.41.peg, 914145.3.37_8.peg, 914145.3.34_10.peg, 914145.3.35_5_6.peg